# De Novo Triacylglycerol Biosynthesis TG(10:0/a-21:0/i-21:0) (SMP0108829, PW109872)

Organism: Bos taurus
Category: Metabolic

## Description
A triglyceride (TG, triacylglycerol, TAG, or triacylglyceride) is an ester derived from glycerol and three fatty acids. Triglycerides are the main constituents of body fat in humans and other animals, as well as vegetable fat. They are also present in the blood to enable the bidirectional transference of adipose fat and blood glucose from the liver, and are a major component of human skin oils (Wikipedia). De novo biosynthesis of triglycerides is also known as the phosphatidic acid pathway, and it is mainly associated with the liver and adipose tissue. All membrane-localized enzymes are coloured dark green in the image. First, dihydroxyacetone phosphate (or glycerone phosphate) from glycolysis is used by the cytosolic enzyme glycerol-3-phosphate dehydrogenase [NAD(+)] to synthesize sn-glycerol 3-phosphate. Second, the mitochondrial outer membrane enzyme glycerol-3-phosphate acyltransferase esterifies an acyl-group to the sn-1 position of sn-glycerol 3-phosphate to form 1-acyl-sn-glycerol 3-phosphate (lysophosphatidic acid or LPA). The next three steps are localized to the endoplasmic reticulum membrane. The enzyme 1-acyl-sn-glycerol-3-phosphate acyltransferase converts LPA into phosphatidic acid (1,2-diacyl-sn-glycerol 3-phosphate) by esterifying an acyl-group to the sn-2 position of the glycerol backbone. Next, magnesium-dependent phosphatidate phosphatase catalyzes the conversion of phosphatidic acid into diacylglycerol. Last, the enzyme diacylglycerol O-acyltransferase synthesizes triacylglycerol from diacylglycerol and a fatty acyl-CoA.

## Steps
1. NADH + Dihydroxyacetone phosphate + Hydrogen Ion => NAD + Glycerol 3-phosphate; catalyst: Glycerol-3-phosphate dehydrogenase [NAD(+)], cytoplasmic (GPD1)
2. Decanoyl-CoA + Glycerol 3-phosphate => Coenzyme A + LPA(10:0/0:0); catalyst: Dihydroxyacetone phosphate acyltransferase (GNPAT)
3. Transport: LPA(10:0/0:0) [Mitochondrial Outer Membrane] => LPA(10:0/0:0) [Endoplasmic Reticulum Membrane]
4. Anteisoheneicosanoyl-CoA + LPA(10:0/0:0) => Coenzyme A + PA(10:0/a-21:0); catalyst: 1-acyl-sn-glycerol-3-phosphate acyltransferase alpha (AGPAT1)
5. Water + PA(10:0/a-21:0) => DG(10:0/a-21:0/0:0) + Phosphate; catalyst: Lipin 1 (LPIN1)
6. Isoheneicosanoyl-CoA + DG(10:0/a-21:0/0:0) => Coenzyme A + TG(10:0/a-21:0/i-21:0); catalyst: Diacylglycerol O-acyltransferase 1 (DGAT1)

## Linked pathways
Glycolysis via Dihydroxyacetone phosphate

## Proteins
Glycerol-3-phosphate dehydrogenase [NAD(+)], cytoplasmic (GPD1, Q5EA88); Dihydroxyacetone phosphate acyltransferase (GNPAT, A4IF87); Lipin 1 (LPIN1, E1BPE8); Diacylglycerol O-acyltransferase 1 (DGAT1, Q8MK44); 1-acyl-sn-glycerol-3-phosphate acyltransferase alpha (AGPAT1, Q95JH2)

## Metabolites
Anteisoheneicosanoyl-CoA; Coenzyme A; DG(10:0/a-21:0/0:0); Decanoyl-CoA; Dihydroxyacetone phosphate; Glycerol 3-phosphate; Hydrogen Ion; Isoheneicosanoyl-CoA; LPA(10:0/0:0); NAD; NADH; PA(10:0/a-21:0); Phosphate; TG(10:0/a-21:0/i-21:0); Water